TRPSYN-PWY2 in an organism or community that the file does not name
Subsystem of filtered-Reactions.tbl (DriesClose/Validation-PaRMMoSaHN), a genome-scale metabolic model of an organism or community that the file does not name. It holds 7 reactions and 8 genes.

1. chorismate pyruvate-lyase (amino-accepting; anthranilate-forming) (rxn00726_c0), EC 4.1.3.27
   NH3 + Chorismate → H2O + H+ + Pyruvate + Anthranilate  (cytosol)
   Genes: (EGBHEG_10810 or EGBHEG_22295) and (EGBHEG_10815 or EGBHEG_22290)

2. N-(5-Phospho-D-ribosyl)anthranilate:pyrophosphate phosphoribosyl-transferase (rxn00791_c0), EC 2.4.2.18
   PRPP + Anthranilate → PPi + H+ + N-5-phosphoribosyl-anthranilate  (cytosol)
   Genes: EGBHEG_22300

3. Chorismate pyruvate-lyase (amino-accepting) (rxn00727_c0), EC 4.1.3.27
   L-Glutamine + Chorismate → H+ + Pyruvate + L-Glutamate + Anthranilate  (cytosol)
   Genes: (EGBHEG_10810 or EGBHEG_22295) and (EGBHEG_10815 or EGBHEG_22290)

4. 1-(2-Carboxyphenylamino)-1-deoxy-D-ribulose-5-phosphate carboxy-lyase(cyclizing) (rxn02507_c0), EC 4.1.1.48
   H+ + 1-(2-carboxyphenylamino)-1-deoxyribulose 5-phosphate → H2O + CO2 + Indoleglycerol phosphate  (cytosol)
   Genes: EGBHEG_22305

5. (1S,2R)-1-C-(indol-3-yl)glycerol 3-phosphate D-glyceraldehyde-3-phosphate-lyase (rxn01682_c0), EC 4.2.1.20
   Indoleglycerol phosphate ⇌ indol + Glyceraldehyde3-phosphate  (cytosol)
   Genes: EGBHEG_22315 and EGBHEG_22320

6. L-serine hydro-lyase (adding indole; L-tryptophan-forming) (rxn00474_c0), EC 4.2.1.20
   L-Serine + indol → H2O + L-Tryptophan  (cytosol)
   Genes: EGBHEG_22315 and EGBHEG_22320

7. L-serine hydro-lyase [adding 1-C-(indol-3-yl)glycerol 3-phosphate; L-tryptophan and glyceraldehyde-3-phosphate-forming] (rxn01964_c0), EC 4.2.1.20
   L-Serine + Indoleglycerol phosphate → H2O + L-Tryptophan + Glyceraldehyde3-phosphate  (cytosol)
   Genes: EGBHEG_22315 and EGBHEG_22320

Genes: EGBHEG_22315, EGBHEG_22320, EGBHEG_10810, EGBHEG_22295, EGBHEG_10815, EGBHEG_22290, EGBHEG_22300, EGBHEG_22305